Phyllobacterium_sp_MAG_01_testmultiplegenomes (TheMEMOLab/SalmonMicrobialGenomeAtlas_SMGA): Glyoxylate and dicarboxylate metabolism
Organism: an organism or community that the file does not name
13 reactions and 24 genes.

1. Formate Dehydrogenase (FDH), EC 1.2.1.2
   Formate + NAD+ -> CO2 + NADH  (cytosol)
   Genes: Phyllobacterium_sp._MAG_01__testmultiplegenomes.RAST.CDS.874

2. Glyoxylate synthase, reversible (GLXS)
   CoA + H+ + L-malate <-> Acetyl-CoA + glyoxylate + H2O  (cytosol)
   Genes: Phyllobacterium_sp._MAG_01__testmultiplegenomes.RAST.CDS.2714

3. glyoxalate carboligase (GLXCL), EC 4.1.1.47
   2 glyoxylate + H+ -> 2-Hydroxy-3-oxopropanoate + CO2  (cytosol)
   Genes: Phyllobacterium_sp._MAG_01__testmultiplegenomes.RAST.CDS.3013 or Phyllobacterium_sp._MAG_01__testmultiplegenomes.RAST.CDS.273

4. hydroxypyruvate isomerase (HPYRI), EC 5.3.1.22
   3-hydroxypyruvate <-> 2-Hydroxy-3-oxopropanoate  (cytosol)
   Genes: Phyllobacterium_sp._MAG_01__testmultiplegenomes.RAST.CDS.272 or Phyllobacterium_sp._MAG_01__testmultiplegenomes.RAST.CDS.2503

5. tartronate semialdehyde reductase irreversible (TRSAR)
   2-Hydroxy-3-oxopropanoate + H+ + NADH -> D-glycerate + NAD+  (cytosol)
   Genes: Phyllobacterium_sp._MAG_01__testmultiplegenomes.RAST.CDS.1382 or Phyllobacterium_sp._MAG_01__testmultiplegenomes.RAST.CDS.271

6. Glycerate Kinase (GLYCK2), EC 2.7.1.165, 2.7.1.31
   ATP + D-glycerate -> D-Glycerate 2-phosphate + ADP + H+  (cytosol)
   Genes: Phyllobacterium_sp._MAG_01__testmultiplegenomes.RAST.CDS.270

7. tartronate semialdehyde reductase, NADP (TRSARry)
   2-Hydroxy-3-oxopropanoate + H+ + NADPH <-> D-glycerate + NADP+  (cytosol)
   Genes: Phyllobacterium_sp._MAG_01__testmultiplegenomes.RAST.CDS.271 or Phyllobacterium_sp._MAG_01__testmultiplegenomes.RAST.CDS.1382

8. Glyoxylate Oxidase (GLXO1)
   glyoxylate + H2O + NAD+ -> 2 H+ + NADH + oxalate(2-)  (cytosol)
   Genes: Phyllobacterium_sp._MAG_01__testmultiplegenomes.RAST.CDS.1128 or Phyllobacterium_sp._MAG_01__testmultiplegenomes.RAST.CDS.1501 or Phyllobacterium_sp._MAG_01__testmultiplegenomes.RAST.CDS.3244 or Phyllobacterium_sp._MAG_01__testmultiplegenomes.RAST.CDS.1675 or Phyllobacterium_sp._MAG_01__testmultiplegenomes.RAST.CDS.1041 or Phyllobacterium_sp._MAG_01__testmultiplegenomes.RAST.CDS.3725 or Phyllobacterium_sp._MAG_01__testmultiplegenomes.RAST.CDS.1837

9. Phosphoglycolate Phosphatase (PGLYCP), EC 3.1.3.18
   2-phosphonatoglycolate(3-) + H2O -> glycolate + phosphate  (cytosol)
   Genes: Phyllobacterium_sp._MAG_01__testmultiplegenomes.RAST.CDS.2363 or Phyllobacterium_sp._MAG_01__testmultiplegenomes.RAST.CDS.2166

10. Glycolate oxidase (GLYCTO1), EC 1.1.3.15
   glycolate + O2 -> glyoxylate + Hydrogen peroxide  (cytosol)
   Genes: Phyllobacterium_sp._MAG_01__testmultiplegenomes.RAST.CDS.1060 or Phyllobacterium_sp._MAG_01__testmultiplegenomes.RAST.CDS.3170

11. Glycolate oxidase (GLYCTO2)
   glycolate + Ubiquinone-8 -> glyoxylate + Ubiquinol-8  (cytosol)
   Genes: (Phyllobacterium_sp._MAG_01__testmultiplegenomes.RAST.CDS.3168 or Phyllobacterium_sp._MAG_01__testmultiplegenomes.RAST.CDS.1058) and (Phyllobacterium_sp._MAG_01__testmultiplegenomes.RAST.CDS.1060 or Phyllobacterium_sp._MAG_01__testmultiplegenomes.RAST.CDS.3170) and (Phyllobacterium_sp._MAG_01__testmultiplegenomes.RAST.CDS.1059 or Phyllobacterium_sp._MAG_01__testmultiplegenomes.RAST.CDS.3169)

12. Glycolate oxidase (GLYCTO3)
   glycolate + Menaquinone 8 -> glyoxylate + Menaquinol 8  (cytosol)
   Genes: (Phyllobacterium_sp._MAG_01__testmultiplegenomes.RAST.CDS.3169 or Phyllobacterium_sp._MAG_01__testmultiplegenomes.RAST.CDS.1059) and (Phyllobacterium_sp._MAG_01__testmultiplegenomes.RAST.CDS.1060 or Phyllobacterium_sp._MAG_01__testmultiplegenomes.RAST.CDS.3170) and (Phyllobacterium_sp._MAG_01__testmultiplegenomes.RAST.CDS.3168 or Phyllobacterium_sp._MAG_01__testmultiplegenomes.RAST.CDS.1058)

13. Glycolate oxidase (GLYCTO4)
   2-Demethylmenaquinone 8 + glycolate -> 2-Demethylmenaquinol 8 + glyoxylate  (cytosol)
   Genes: (Phyllobacterium_sp._MAG_01__testmultiplegenomes.RAST.CDS.3170 or Phyllobacterium_sp._MAG_01__testmultiplegenomes.RAST.CDS.1060) and (Phyllobacterium_sp._MAG_01__testmultiplegenomes.RAST.CDS.3168 or Phyllobacterium_sp._MAG_01__testmultiplegenomes.RAST.CDS.1058) and (Phyllobacterium_sp._MAG_01__testmultiplegenomes.RAST.CDS.3169 or Phyllobacterium_sp._MAG_01__testmultiplegenomes.RAST.CDS.1059)

Genes: Phyllobacterium_sp._MAG_01__testmultiplegenomes.RAST.CDS.874, Phyllobacterium_sp._MAG_01__testmultiplegenomes.RAST.CDS.3013, Phyllobacterium_sp._MAG_01__testmultiplegenomes.RAST.CDS.273, Phyllobacterium_sp._MAG_01__testmultiplegenomes.RAST.CDS.1128, Phyllobacterium_sp._MAG_01__testmultiplegenomes.RAST.CDS.1501, Phyllobacterium_sp._MAG_01__testmultiplegenomes.RAST.CDS.3244, Phyllobacterium_sp._MAG_01__testmultiplegenomes.RAST.CDS.1675, Phyllobacterium_sp._MAG_01__testmultiplegenomes.RAST.CDS.1041, Phyllobacterium_sp._MAG_01__testmultiplegenomes.RAST.CDS.3725, Phyllobacterium_sp._MAG_01__testmultiplegenomes.RAST.CDS.1837, Phyllobacterium_sp._MAG_01__testmultiplegenomes.RAST.CDS.2714, Phyllobacterium_sp._MAG_01__testmultiplegenomes.RAST.CDS.270, Phyllobacterium_sp._MAG_01__testmultiplegenomes.RAST.CDS.1060, Phyllobacterium_sp._MAG_01__testmultiplegenomes.RAST.CDS.3170, Phyllobacterium_sp._MAG_01__testmultiplegenomes.RAST.CDS.3168, Phyllobacterium_sp._MAG_01__testmultiplegenomes.RAST.CDS.1058, Phyllobacterium_sp._MAG_01__testmultiplegenomes.RAST.CDS.1059, Phyllobacterium_sp._MAG_01__testmultiplegenomes.RAST.CDS.3169, Phyllobacterium_sp._MAG_01__testmultiplegenomes.RAST.CDS.272, Phyllobacterium_sp._MAG_01__testmultiplegenomes.RAST.CDS.2503, Phyllobacterium_sp._MAG_01__testmultiplegenomes.RAST.CDS.2363, Phyllobacterium_sp._MAG_01__testmultiplegenomes.RAST.CDS.2166, Phyllobacterium_sp._MAG_01__testmultiplegenomes.RAST.CDS.1382, Phyllobacterium_sp._MAG_01__testmultiplegenomes.RAST.CDS.271